One subsystem of AGORA 1.03 Clostridium botulinum E1 str. 'BoNT E Beluga', a genome-scale metabolic model of Clostridium botulinum E1 str. 'BoNT E Beluga': 13 reactions and 20 genes.

reaction | equation | compartment | EC | gene rule | PMID
Phosphoacetylglucosamine Mutase | N-acetyl-D-glucosamine 6-phosphate(2-) <-> N-Acetyl-D-glucosamine 1-phosphate | cytosol | 5.4.2.3 | g.2143.peg.1923 | -
UDP-N-Acetylglucosamine Diphosphorylase | N-Acetyl-D-glucosamine 1-phosphate + proton + UTP -> Diphosphate + UDP-N-acetyl-alpha-D-glucosamine(2-) | cytosol | 2.7.7.23 | 536233.3.peg.3502 | -
UDP-N-acetylglucosamine 2-epimerase | UDP-N-acetyl-alpha-D-glucosamine(2-) <-> UDP-N-acetyl-D-mannosamine | cytosol | 5.1.3.14 | g.2143.peg.2434 or g.2143.peg.1646 or g.2143.peg.2886 | -
beta-1,4-N-acetylmannosaminyltransferase | UDP-N-acetyl-D-mannosamine + Undecaprenyl diphospho N-acetyl-glucosamine <-> N-Acetyl-beta-D-mannosaminyl-1,4-N-acetyl-D- glucosaminyldiphosphoundecaprenol + proton + UDP | cytosol | - | g.2143.peg.641 | -
UDP-N-acetyl-D-glucosamine 2-epimerase (Hydrolysis) | Water + UDP-N-acetyl-alpha-D-glucosamine(2-) <-> N-acetyl-D-mannosamine + proton + UDP | cytosol | 3.2.1.183, 5.1.3.14, 5.1.3.7 | g.2143.peg.2886 or g.2143.peg.2434 or g.2143.peg.1646 | -
N-acetylneuraminate synthase | N-acetyl-D-mannosamine + Water + Phosphoenolpyruvate -> N-acetylneuraminate + hydrogenphosphate | cytosol | - | g.2143.peg.2864 | -
CMP Sialic Acid Synthase | N-acetylneuraminate + CTP -> CMP-N-acetyl-beta-neuraminate(2-) + Diphosphate | cytosol | - | g.2143.peg.1564 or g.2143.peg.2811 or g.2143.peg.2173 | -
UDP-N-Acetylglucosamine 4-Epimerase | UDP-N-acetyl-alpha-D-glucosamine(2-) <-> UDP-N-acetyl-D-galactosamine(2-) | cytosol | 5.1.3.2, 5.1.3.7 | g.2143.peg.2620 or g.2143.peg.1305 or g.2143.peg.1517 | -
UDP-N-acetylglucosamine 1-carboxyvinyltransferase (EC 2.5.1.7) | Phosphoenolpyruvate + UDP-N-acetyl-alpha-D-glucosamine(2-) <-> hydrogenphosphate + UDP-N-acetyl-3-O-(1-carboxyvinyl)-D-glucosamine | cytosol | 2.5.1.7 | g.2143.peg.2754 or g.2143.peg.3597 | -
N-Acetylglucosamine-6-Phosphate Deacetylase | N-acetyl-D-glucosamine 6-phosphate(2-) + Water -> acetate + D-Glucosamine 6-phosphate | cytosol | 3.5.1.25 | g.2143.peg.2056 or g.2143.peg.2451 | -
Glucosamine-6-Phosphate Deaminase | D-Glucosamine 6-phosphate + Water -> D-Fructose 6-phosphate + Ammonium | cytosol | 3.5.99.6 | g.2143.peg.2926 | -
Glutamine-Fructose-6-Phosphate Transaminase | D-Fructose 6-phosphate + L-glutamine -> D-Glucosamine 6-phosphate + L-glutamate(1-) | cytosol | 2.6.1.16 | 536233.3.peg.3342 | -
Hexosaminidase | N,N-diacetylchitobiose + Water <-> 2 N-acetyl-D-glucosamine | cytosol | 3.2.1.52 | g.2143.peg.1495 | -

Genes: g.2143.peg.1923, g.2143.peg.2864, g.2143.peg.2056, g.2143.peg.2451, g.2143.peg.1495, g.2143.peg.1564, g.2143.peg.2811, g.2143.peg.2173, g.2143.peg.2926, 536233.3.peg.3342, g.2143.peg.641, g.2143.peg.2434, g.2143.peg.1646, g.2143.peg.2886, g.2143.peg.2620, g.2143.peg.1305, g.2143.peg.1517, g.2143.peg.2754, g.2143.peg.3597, 536233.3.peg.3502

Subsystem: Aminosugar metabolism